blankName (saracardoso/Metabolic_Models): Fructose and mannose metabolism
Organism: Homo sapiens
17 reactions and 27 genes.

- ATP + glyceraldehyde -> ADP + GAP + H+ in the cytosol. MAR00454 (EC 2.7.1.28), no gene assigned. PMID 12125098. KEGG R01059; MetaNetX MNXR104940. Closed in the default model.
- D-glucitol + NAD+ -> fructose + H+ + NADH in the cytosol. MAR04315 (EC 1.1.1.14), encoded by SORD. KEGG R00875; MetaNetX MNXR104283. Closed in the default model.
- ATP + fructose -> ADP + fructose-6-phosphate + H+ in the cytosol. MAR04319 (EC 2.7.1.1), encoded by HKDC1 or HK1 or HK2 or HK3. PMID 16906315, 7061426, 7150652, 8717435. KEGG R00760; MetaNetX MNXR100614. Closed in the default model.
- ATP + fructose-6-phosphate -> ADP + fructose-2,6-bisphosphate + H+ in the cytosol. MAR04297 (EC 2.7.1.105), encoded by PFKFB4 or PFKFB2 or PFKFB1 or PFKFB3. PMID 7506254, 7688733. KEGG R00757; MetaNetX MNXR102508. Closed in the default model.
- fructose-2,6-bisphosphate + H2O -> fructose-6-phosphate + Pi in the cytosol. MAR04706 (EC 3.1.3.46, 3.1.3.11), encoded by TIGAR or DLX4 or PFKFB4 or PFKFB2 or PFKFB1 or PFKFB3. PMID 11245921, 12379646, 15170386, 15581487, 16316985, 2837207. KEGG R00763; MetaNetX MNXR106671, MNXR99466. Closed in the default model.
- fructose-6-phosphate <-> mannose-6-phosphate in the cytosol. MAR04383 (EC 5.3.1.8), encoded by MPI. PMID 10571009, 12231825, 15033941, 2085314, 7702210, 8381960. KEGG R00772; MetaNetX MNXR101382, MNXR106679.
- mannose-6-phosphate -> mannose-1-phosphate in the cytosol. MAR04385 (EC 5.4.2.8), encoded by POLR3H or PMM1 or PMM2. PMID 10593562, 12889654, 15361947. KEGG R01818; MetaNetX MNXR101729.
- GDP + H+ + mannose-1-phosphate -> GDP-mannose + Pi in the cytosol. MAR04386 (EC 2.7.7.22, 2.7.7.13), encoded by GMPPA or RNF123 or GMPPB or AMIGO3. PMID 13876695. KEGG R00883; MetaNetX MNXR101376.
- GDP-mannose -> GDP-4-dehydro-6-deoxy-D-mannose + H2O in the cytosol. MAR04399 (EC 4.2.1.47), encoded by GMDS. PMID 9893952. KEGG R00888; MetaNetX MNXR100377. Closed in the default model.
- GDP-4-dehydro-6-deoxy-D-mannose + H+ + NADH -> GDP-L-fucose + NAD+ in the cytosol. MAR04400 (EC 1.1.1.271), encoded by GFUS. PMID 10410995, 2428310, 9603974. KEGG R05692; MetaNetX MNXR100108, MNXR105384. Closed in the default model.
- GDP-L-fucose + PPi <-> GTP + H+ + L-fucose-1-phosphate in the cytosol. MAR04401 (EC 2.7.7.30), encoded by TNNI3K or FPGT or FPGT-TNNI3K. PMID 5646162, 6251080. KEGG R01951; MetaNetX MNXR99061.
- 6-deoxy-L-galactose + ATP <-> ADP + H+ + L-fucose-1-phosphate in the cytosol. MAR04402 (EC 2.7.1.52), encoded by FCSK. PMID 12056818, 12413479. KEGG R03161; MetaNetX MNXR107992, MNXR99595.
- GDP-4-dehydro-6-deoxy-D-mannose + H+ + NADPH -> GDP-L-fucose + NADP+ in the cytosol. MAR08768 (EC 1.1.1.271), encoded by GFUS. KEGG R05692; MetaNetX MNXR100108. Closed in the default model.
- GTP + H+ + mannose-1-phosphate -> GDP-mannose + PPi in the cytosol. MAR04387 (EC 2.7.7.13), encoded by GMPPA or GMPPB or AMIGO3. PMID 10025667, 8549746, 9451026. KEGG R00885; MetaNetX MNXR101375. Closed in the default model.
- D-glucitol + NADP+ -> glucose + H+ + NADPH in the cytosol. MAR04316 (EC 1.1.1.21), encoded by AKR1B1 or AKR1B10. KEGG R01787; MetaNetX MNXR104287. Closed in the default model.
- D-glucitol + NAD+ <-> glucose + H+ + NADH in the cytosol. Aldehyde Reductase (EC 1.1.1.21), no gene assigned. PMID 9537432. MetaNetX MNXR103511.
- ATP + mannose -> ADP + H+ + mannose-6-phosphate in the cytosol. MAR04490 (EC 2.7.1.1), encoded by HKDC1 or HK1 or HK2 or HK3. PMID 16906315, 7061426, 7150652, 8717435. KEGG R01326; MetaNetX MNXR95795.